One subsystem of Path2Models BMID000000140935, a genome-scale metabolic model of Oceanobacillus iheyensis (strain DSM 14371 / JCM 11309 / KCTC 3954 / HTE831): 2 reactions and 5 genes.
The model assigns no subsystems; reactions are grouped by the KEGG pathway of their KEGG reaction, so a group may be only a fragment of its pathway. Arrows are two-way because the pipeline did not curate directions.

reaction | equation | compartment | EC | gene rule | PMID
L-tyrosine:2-oxoglutarate aminotransferase | 2-oxoglutarate + L-tyrosine zwitterion ⇌ 3-(4-hydroxyphenyl)pyruvate + L-glutamate | intracellular | 2.6.1.1, 2.6.1.5, 2.6.1.57, 2.6.1.9 | OB1760 or OB0545 or OB1782 | -
Prephenate:NAD+ oxidoreductase(decarboxylating) | prephenate + NAD(+) ⇌ NADH(2-) + CO(2) + 3-(4-hydroxyphenyl)pyruvate | intracellular | 1.3.1.12, 1.3.1.43, 1.3.1.52 | OB1781 or MetaCyc_GI2A_1858_MONOMER | -

Subsystem: Novobiocin biosynthesis